One subsystem of AGORA2 Escherichia coli EC4013, a genome-scale metabolic model of Escherichia coli EC4013, version 2.01: 27 reactions and 36 genes.

1. 5-dehydro-D-gluconate reductase, EC 1.1.1.69
   5-Dehydro-D-gluconate + H+ + NADPH ⇌ D-gluconate + NADP+  (cytosol)

2. gluconokinase, EC 2.7.1.12
   ATP + D-gluconate → 6-Phospho-D-gluconate + ADP + H+  (cytosol)
   Genes: (WP_000108330.1 or ECEC4013_RS04310) or (ECEC4013_RS04310 or WP_000108330.1)

3. 6-phosphogluconate dehydratase, EC 4.2.1.12
   6-Phospho-D-gluconate → 2-Dehydro-3-deoxy-D-gluconate 6-phosphate + H2O  (cytosol)
   Genes: 1005529.3.2602_2.peg

4. 2-dehydro-3-deoxy-phosphogluconate aldolase, EC 4.1.2.14
   2-Dehydro-3-deoxy-D-gluconate 6-phosphate → Glyceraldehyde 3-phosphate + Pyruvate  (cytosol)

5. 2-Deoxy-D-ribose-5-phosphate acetaldehyde-lyase, EC 4.1.2.4
   2-deoxy-D-ribose 5-phosphate(2-) ⇌ Acetaldehyde + Glyceraldehyde 3-phosphate  (cytosol)
   Genes: ECEC4013_RS23610

6. Transaldolase, EC 2.2.1.2
   Glyceraldehyde 3-phosphate + Sedoheptulose 7-phosphate ⇌ D-Erythrose 4-phosphate + D-Fructose 6-phosphate  (cytosol)
   Genes: 1005529.3.293_41.peg or 1005529.3.3428_41.peg

7. Sedoheptulose 1,7-bisphosphate D-glyceraldehyde-3-phosphate-lyase, EC 4.1.2.13
   Sedoheptulose 1,7-bisphosphate ⇌ Dihydroxyacetone phosphate + D-Erythrose 4-phosphate  (cytosol)
   Genes: (ECEC4013_RS06650 or ECEC4013_RS30880) or ECEC4013_RS10695 or WP_000440791.1

8. Transketolase, EC 2.2.1.1
   D-Erythrose 4-phosphate + D-xylulose 5-phosphate(2-) ⇌ D-Fructose 6-phosphate + Glyceraldehyde 3-phosphate  (cytosol)
   Genes: 1005529.3.3429_42.peg or 1005529.3.3895_42.peg

9. D-xylulose-5-phosphate:thiamin diphosphate glycolaldehydetransferase
   H+ + Thiamine diphosphate + D-xylulose 5-phosphate(2-) ⇌ alpha,beta-Dihydroxyethyl-ThDP + Glyceraldehyde 3-phosphate  (cytosol)
   Genes: WP_000006821.1

10. Transketolase, EC 2.2.1.1
   alpha-D-Ribose 5-phosphate + D-xylulose 5-phosphate(2-) ⇌ Glyceraldehyde 3-phosphate + Sedoheptulose 7-phosphate  (cytosol)
   Genes: 1005529.3.3429_42.peg or 1005529.3.3895_42.peg

11. ATPSedoheptulose 7-phosphate 1-phosphotransferase, EC 2.7.1.11
   ATP + Sedoheptulose 7-phosphate → ADP + H+ + Sedoheptulose 1,7-bisphosphate  (cytosol)
   Genes: ECEC4013_RS01540

12. Phosphogluconate Dehydrogenase, EC 1.1.1.351, 1.1.1.44
   6-Phospho-D-gluconate + NADP+ → CO2 + NADPH + D-ribulose 5-phosphate(2-)  (cytosol)
   Genes: 1005529.3.2873_18.peg

13. Ribulose 5-Phosphate 3-Epimerase, EC 5.1.3.1
   D-ribulose 5-phosphate(2-) ⇌ D-xylulose 5-phosphate(2-)  (cytosol)
   Genes: ECEC4013_RS04590 or WP_000816280.1

14. Ribose-5-Phosphate Isomerase, EC 5.3.1.6
   alpha-D-Ribose 5-phosphate ⇌ D-ribulose 5-phosphate(2-)  (cytosol)

15. Deoxyribokinase, EC 2.7.1.15
   ATP + 2-deoxy-D-ribose → 2-deoxy-D-ribose 5-phosphate(2-) + ADP + H+  (cytosol)
   Genes: WP_000621641.1 or ECEC4013_RS02425 or WP_001300603.1

16. 2-Deoxy-D-Ribose 1-Phosphate 1, 5-Phosphomutase Ec:5.4.2.7
   2-Deoxy-D-ribose 1-phosphate ⇌ 2-deoxy-D-ribose 5-phosphate(2-)  (cytosol)
   Genes: (WP_000816471.1 or ECEC4013_RS23600) or ECEC4013_RS00290

17. glucose 6-phosphate dehydrogenase
   D-Glucose 6-phosphate + NADP+ → 6-phospho-D-glucono-1,5-lactone + H+ + NADPH  (cytosol)
   Genes: WP_000301737.1 or ECEC4013_RS12470

18. 6-Phosphogluconolactonase, EC 3.1.1.31
   6-phospho-D-glucono-1,5-lactone + H2O → 6-Phospho-D-gluconate + H+  (cytosol)
   Genes: 1005529.3.1099_32.peg

19. Glucose dehydrogenase (ubiquinone-8 as acceptor), periplasmatic
   D-glucose [periplasm] + H2O [periplasm] + Ubiquinone-8 [cytosol] → D-gluconate [periplasm] + H+ [periplasm] + Ubiquinol-8 [cytosol]

20. ATP:Sedoheptulose 1-Phosphotransferase, EC 2.7.1.3
   Sedoheptulose + ATP ⇌ Sedoheptulose 1-phosphate + ADP + H+  (cytosol)
   Genes: ECEC4013_RS01235

21. L-idonate 5-dehydrogenase, EC 1.1.1.264
   5-Dehydro-D-gluconate + H+ + NADH ⇌ L-Idonate + NAD+  (cytosol)

22. Phosphopentomutase, EC 5.4.2.-, 5.4.2.2, 5.4.2.7
   alpha-D-Ribose 1-phosphate ⇌ alpha-D-Ribose 5-phosphate  (cytosol)
   Genes: (WP_000816471.1 or ECEC4013_RS23600) or (WP_000775783.1 or ECEC4013_RS15010) or ECEC4013_RS00290

23. Phosphoribosylpyrophosphate Synthetase, EC 2.7.6.1
   ATP + alpha-D-Ribose 5-phosphate ⇌ AMP + H+ + 5-Phospho-alpha-D-ribose 1-diphosphate  (cytosol)
   Genes: WP_001298109.1 or ECEC4013_RS16060

24. Ribokinase, EC 2.7.1.15
   ATP + D-ribose → ADP + H+ + alpha-D-Ribose 5-phosphate  (cytosol)
   Genes: ECEC4013_RS02425 or WP_001300603.1 or WP_000621641.1

25. D-Ribulokinase, EC 2.7.1.47
   ATP + D-ribulose → ADP + H+ + D-ribulose 5-phosphate(2-)  (cytosol)
   Genes: (ECEC4013_RS23205 or WP_000951872.1) or (WP_001195634.1 or ECEC4013_RS10660)

26. L-ribulokinase (L-ribulose), EC 2.7.1.16
   ATP + L-Ribulose → ADP + H+ + L-Ribulose 5-phosphate  (cytosol)
   Genes: ECEC4013_RS23205 or WP_000951872.1

27. Xylulokinase, EC 2.7.1.17
   ATP + D-xylulose → ADP + H+ + D-xylulose 5-phosphate(2-)  (cytosol)
   Genes: ECEC4013_RS03500

Genes: WP_000621641.1, ECEC4013_RS02425, WP_001300603.1, ECEC4013_RS23610, 1005529.3.2602_2.peg, ECEC4013_RS06650, ECEC4013_RS30880, ECEC4013_RS10695, WP_000440791.1, WP_000301737.1, ECEC4013_RS12470, 1005529.3.2873_18.peg, WP_000108330.1, ECEC4013_RS04310, ECEC4013_RS01235, ECEC4013_RS01540, 1005529.3.1099_32.peg, WP_000816471.1, ECEC4013_RS23600, WP_000775783.1, ECEC4013_RS15010, ECEC4013_RS00290, WP_001298109.1, ECEC4013_RS16060, ECEC4013_RS23205, WP_000951872.1, WP_001195634.1, ECEC4013_RS10660, ECEC4013_RS04590, WP_000816280.1, 1005529.3.293_41.peg, 1005529.3.3428_41.peg, WP_000006821.1, 1005529.3.3429_42.peg, 1005529.3.3895_42.peg, ECEC4013_RS03500

Subsystem: Pentose phosphate pathway